Folate biosynthesis in an organism or community that the file does not name
Subsystem of SRR9205781.asm1 (Gibbons-Lab/2021_microbiome_course_data), a genome-scale metabolic model of an organism or community that the file does not name. It holds 6 reactions and 4 genes.
The model file names no subsystems; reactions are grouped by the subsystem or pathway that their identifiers have in BiGG, VMH, KEGG or MetaCyc, so a group may be only a fragment of its pathway.

reaction | equation | compartment | EC | gene rule | PMID
DACL | 4-aminobenzoate-glutamate + H2O + H+ ⇌ 4-Aminobenzoate + D-Glutamate | cytosol | - | - | -
Dihydropteroate synthase | 2 Amino 4 hydroxy 6 hydroxymethyl 7 8 dihydropteridine + 4-Aminobenzoate → Dihydropteroate + H2O | cytosol | - | k141_60_113 | -
Dihydrofolate:NAD+ oxidoreductase | Folate + H+ + NADH → 7,8-Dihydrofolate + NAD+ | cytosol | 1.5.1.3 | k141_95_58 | -
Dihydroneopterin aldolase | Dihydroneopterin → 2 Amino 4 hydroxy 6 hydroxymethyl 7 8 dihydropteridine + Glycolaldehyde | cytosol | - | k141_64_12 or k141_79_42 | -
5,6,7,8-Tetrahydrofolate:NAD+ oxidoreductase | Folate + 2 H+ + 2 NADH → 2 NAD+ + 5,6,7,8-Tetrahydrofolate | cytosol | 1.5.1.3 | k141_95_58 | -
5,6,7,8-Tetrahydrofolate:NADP+ oxidoreductase | Folate + 2 H+ + 2 NADPH → 2 NADP+ + 5,6,7,8-Tetrahydrofolate | cytosol | 1.5.1.3 | k141_95_58 | -